Carbon metabolism - Sneathia vaginalis
KEGG pathway sns01200
Organism: Sneathia vaginalis (Prokaryotes > Bacteria > Fusobacteriota > Sneathia)
Genes are placed on KEGG's reference pathway by orthology. The organism may not use every step.
Class: Pathway map

Glycolysis (Embden-Meyerhof pathway), glucose => pyruvate (module M00001, complete in this genome):
1. alpha-D-Glucose => alpha-D-Glucose 6-phosphate. ATP + alpha-D-Glucose <=> ADP + alpha-D-Glucose 6-phosphate (R01786, EC 2.7.1.2). Catalysed by glucokinase: VC03_04790.
2. alpha-D-Glucose 6-phosphate <=> D-Fructose 6-phosphate (R13199, EC 5.3.1.9). Catalysed by glucose-6-phosphate isomerase: VC03_01280.
3. D-Fructose 6-phosphate => D-Fructose 1,6-bisphosphate. ATP + D-Fructose 6-phosphate <=> ADP + D-Fructose 1,6-bisphosphate (R00756, EC 2.7.1.11). Catalysed by 6-phosphofructokinase 1: VC03_04760.
4. D-Fructose 1,6-bisphosphate <=> Glycerone phosphate + D-Glyceraldehyde 3-phosphate (R01068, EC 4.1.2.13). Catalysed by fructose-bisphosphate aldolase, class II: VC03_02290.
5. Glycerone phosphate <=> D-Glyceraldehyde 3-phosphate. D-Glyceraldehyde 3-phosphate <=> Glycerone phosphate (R01015, EC 5.3.1.1). Catalysed by triosephosphate isomerase (TIM): tpiA (VC03_02575).
6. D-Glyceraldehyde 3-phosphate <=> 3-Phospho-D-glyceroyl phosphate. D-Glyceraldehyde 3-phosphate + Orthophosphate + NAD+ <=> 3-Phospho-D-glyceroyl phosphate + NADH + H+ (R01061, EC 1.2.1.12). Catalysed by glyceraldehyde 3-phosphate dehydrogenase (phosphorylating): VC03_05795.
7. 3-Phospho-D-glyceroyl phosphate <=> 3-Phospho-D-glycerate. ATP + 3-Phospho-D-glycerate <=> ADP + 3-Phospho-D-glyceroyl phosphate (R01512, EC 2.7.2.3). Catalysed by phosphoglycerate kinase: VC03_05790.
8. 3-Phospho-D-glycerate <=> 2-Phospho-D-glycerate. 2-Phospho-D-glycerate <=> 3-Phospho-D-glycerate (R01518, EC 5.4.2.11). Catalysed by 2,3-bisphosphoglycerate-dependent phosphoglycerate mutase: gpmA (VC03_04755).
9. 2-Phospho-D-glycerate <=> Phosphoenolpyruvate. 2-Phospho-D-glycerate <=> Phosphoenolpyruvate + H2O (R00658, EC 4.2.1.11). Catalysed by enolase 1/2/3: eno (VC03_01605).
10. Phosphoenolpyruvate => Pyruvate. ATP + Pyruvate <=> ADP + Phosphoenolpyruvate (R00200, EC 2.7.1.40). Catalysed by pyruvate kinase: VC03_04765.

Pentose phosphate pathway, non-oxidative phase, fructose-6P => ribose-5P (module M00007, complete in this genome):
1. D-Fructose 6-phosphate + D-Glyceraldehyde 3-phosphate <=> D-Erythrose 4-phosphate + D-Xylulose 5-phosphate (R01067, EC 2.2.1.1). Catalysed by transketolase: VC03_00270, VC03_00275, VC03_03850, VC03_03855.
2. D-Erythrose 4-phosphate + D-Fructose 6-phosphate <=> Sedoheptulose 7-phosphate + D-Glyceraldehyde 3-phosphate. Sedoheptulose 7-phosphate + D-Glyceraldehyde 3-phosphate <=> D-Erythrose 4-phosphate + D-Fructose 6-phosphate (R08575, EC 2.2.1.2). Catalysed by transaldolase: VC03_00805.
3. Sedoheptulose 7-phosphate + D-Glyceraldehyde 3-phosphate <=> D-Ribose 5-phosphate + D-Xylulose 5-phosphate (R01641, EC 2.2.1.1). Catalysed by transketolase: VC03_00270, VC03_00275, VC03_03850, VC03_03855.
4. D-Xylulose 5-phosphate <=> D-Ribulose 5-phosphate. D-Ribulose 5-phosphate <=> D-Xylulose 5-phosphate (R01529, EC 5.1.3.1). Catalysed by ribulose-phosphate 3-epimerase: VC03_00820.
5. D-Ribulose 5-phosphate <=> D-Ribose 5-phosphate. D-Ribose 5-phosphate <=> D-Ribulose 5-phosphate (R01056, EC 5.3.1.6). Catalysed by ribose 5-phosphate isomerase B: VC03_00985.

Pyruvate oxidation, pyruvate => acetyl-CoA (module M00307, complete in this genome):
1. Pyruvate + Thiamin diphosphate => 2-(alpha-Hydroxyethyl)thiamine diphosphate. Pyruvate + Thiamin diphosphate <=> 2-(alpha-Hydroxyethyl)thiamine diphosphate + CO2 (R00014, EC 1.2.4.1). Catalysed by pyruvate dehydrogenase E1 component subunit alpha: VC03_00865.
2. 2-(alpha-Hydroxyethyl)thiamine diphosphate + Enzyme N6-(lipoyl)lysine <=> [Dihydrolipoyllysine-residue acetyltransferase] S-acetyldihydrolipoyllysine + Thiamin diphosphate (R03270, EC 1.2.4.1). Catalysed by pyruvate dehydrogenase E1 component subunit alpha: VC03_00865.
3. [Dihydrolipoyllysine-residue acetyltransferase] S-acetyldihydrolipoyllysine => Acetyl-CoA + Enzyme N6-(dihydrolipoyl)lysine. Acetyl-CoA + Enzyme N6-(dihydrolipoyl)lysine <=> CoA + [Dihydrolipoyllysine-residue acetyltransferase] S-acetyldihydrolipoyllysine (R02569, EC 2.3.1.12). Catalysed by pyruvate dehydrogenase E2 component (dihydrolipoyllysine-residue acetyltransferase): VC03_00875.
* Alternative to steps 1-3: Pyruvate => Acetyl-CoA. Pyruvate + CoA + NAD+ <=> Acetyl-CoA + CO2 + NADH + H+ (R00209, EC 1.2.1.104). Catalysed by pyruvate dehydrogenase E1 component subunit alpha: VC03_00865; dihydrolipoyl dehydrogenase: VC03_00880; pyruvate dehydrogenase E2 component (dihydrolipoyllysine-residue acetyltransferase): VC03_00875. Alternatively: 2 Reduced ferredoxin + Acetyl-CoA + CO2 + 2 H+ <=> 2 Oxidized ferredoxin + Pyruvate + CoA (R01196, EC 1.2.7.1). Catalysed by pyruvate-ferredoxin/flavodoxin oxidoreductase: VC03_03425. Alternatively: Pyruvate + CoA + Oxidized flavodoxin <=> Acetyl-CoA + CO2 + Reduced flavodoxin (R10866, EC 1.2.8.1). Catalysed by pyruvate-ferredoxin/flavodoxin oxidoreductase: VC03_03425.
4. Enzyme N6-(dihydrolipoyl)lysine => Enzyme N6-(lipoyl)lysine. Enzyme N6-(dihydrolipoyl)lysine + NAD+ <=> Enzyme N6-(lipoyl)lysine + NADH + H+ (R07618, EC 1.8.1.4). Catalysed by dihydrolipoyl dehydrogenase: VC03_00880.

Phosphate acetyltransferase-acetate kinase pathway, acetyl-CoA => acetate (module M00579, complete in this genome):
1. Acetyl-CoA <=> Acetyl phosphate. Acetyl-CoA + Orthophosphate <=> CoA + Acetyl phosphate (R00230, EC 2.3.1.8). Catalysed by phosphate acetyltransferase: VC03_05385.
2. Acetyl phosphate <=> Acetate. ATP + Acetate <=> ADP + Acetyl phosphate (R00315, EC 2.7.2.1). Catalysed by acetate kinase: VC03_05150, VC03_05390.

Reductive pentose phosphate cycle (Calvin cycle) (module M00165, partly present):
1. CO2 + D-Ribulose 1,5-bisphosphate => 3-Phospho-D-glycerate. Reaction R00024. No gene is listed for this step.
2. 3-Phospho-D-glycerate <=> 3-Phospho-D-glyceroyl phosphate. Reaction R01512 (VC03_05790), as in step 7 of module M00001.
3. 3-Phospho-D-glyceroyl phosphate <=> D-Glyceraldehyde 3-phosphate. Reaction R01061 (VC03_05795), as in step 6 of module M00001.
4. D-Glyceraldehyde 3-phosphate <=> Glycerone phosphate. Reaction R01015 (tpiA), as in step 5 of module M00001.
5. D-Glyceraldehyde 3-phosphate + Glycerone phosphate <=> D-Fructose 1,6-bisphosphate. Reaction R01068 (VC03_02290), as in step 4 of module M00001.
6. D-Fructose 1,6-bisphosphate => D-Fructose 6-phosphate. D-Fructose 1,6-bisphosphate + H2O <=> D-Fructose 6-phosphate + Orthophosphate (R00762, EC 3.1.3.11). Catalysed by fructose-1,6-bisphosphatase II: VC03_00895.
7. D-Fructose 6-phosphate + D-Glyceraldehyde 3-phosphate <=> D-Erythrose 4-phosphate + D-Xylulose 5-phosphate. Reaction R01067 (VC03_00270, VC03_00275, VC03_03850, VC03_03855), as in step 1 of module M00007.
8. D-Erythrose 4-phosphate + Glycerone phosphate => Sedoheptulose 1,7-bisphosphate. Sedoheptulose 1,7-bisphosphate <=> Glycerone phosphate + D-Erythrose 4-phosphate (R01829, EC 4.1.2.13). Catalysed by fructose-bisphosphate aldolase, class II: VC03_02290.
9. From the product of step 7: D-Erythrose 4-phosphate + D-Fructose 6-phosphate <=> Sedoheptulose 7-phosphate + D-Glyceraldehyde 3-phosphate. Reaction R08575 (VC03_00805), as in step 2 of module M00007.
10. From the product of step 8: Sedoheptulose 1,7-bisphosphate => Sedoheptulose 7-phosphate. Reaction R01845. No gene is listed for this step.
11. Sedoheptulose 7-phosphate + D-Glyceraldehyde 3-phosphate <=> D-Ribose 5-phosphate + D-Xylulose 5-phosphate. Reaction R01641 (VC03_00270, VC03_00275, VC03_03850, VC03_03855), as in step 3 of module M00007.
12. D-Ribose 5-phosphate <=> D-Ribulose 5-phosphate. Reaction R01056 (VC03_00985), as in step 5 of module M00007.
13. From the product of step 11: D-Xylulose 5-phosphate <=> D-Ribulose 5-phosphate. Reaction R01529 (VC03_00820), as in step 4 of module M00007.
14. D-Ribulose 5-phosphate => D-Ribulose 1,5-bisphosphate. Reaction R01523. No gene is listed for this step.

Semi-phosphorylative Entner-Doudoroff pathway, gluconate => glycerate-3P (module M00308, partly present):
1. D-Gluconic acid => 2-Dehydro-3-deoxy-D-gluconate. Reaction R01538. No gene is listed for this step.
2. 2-Dehydro-3-deoxy-D-gluconate => 2-Dehydro-3-deoxy-6-phospho-D-gluconate. ATP + 2-Dehydro-3-deoxy-D-gluconate <=> ADP + 2-Dehydro-3-deoxy-6-phospho-D-gluconate (R01541, EC 2.7.1.45). Catalysed by 2-dehydro-3-deoxygluconokinase: VC03_04690.
3. 2-Dehydro-3-deoxy-6-phospho-D-gluconate <=> D-Glyceraldehyde 3-phosphate + Pyruvate (R05605, EC 4.1.2.14). Catalysed by 2-dehydro-3-deoxyphosphogluconate aldolase / (4S)-4-hydroxy-2-oxoglutarate aldolase: VC03_04695.
4. D-Glyceraldehyde 3-phosphate <=> 3-Phospho-D-glyceroyl phosphate. Reaction R01061 (VC03_05795), as in step 6 of module M00001.
5. 3-Phospho-D-glyceroyl phosphate <=> 3-Phospho-D-glycerate. Reaction R01512 (VC03_05790), as in step 7 of module M00001.

Further reactions:
* Acetoacetyl-CoA <=> Acetyl-CoA. 2 Acetyl-CoA <=> CoA + Acetoacetyl-CoA (R00238, EC 2.3.1.9). Catalysed by acetyl-CoA C-acetyltransferase: VC03_01120.
* Phosphoenolpyruvate => Oxaloacetate. Orthophosphate + Oxaloacetate <=> H2O + Phosphoenolpyruvate + CO2 (R00345, EC 4.1.1.31). Catalysed by phosphoenolpyruvate carboxylase: VC03_05060.
* Glycine => Ammonia. Glycine + Tetrahydrofolate + NAD+ <=> 5,10-Methylenetetrahydrofolate + Ammonia + CO2 + NADH + H+ (R01221, EC 1.4.1.27). Catalysed by dihydrolipoyl dehydrogenase: VC03_00880.
* Formate + Tetrahydrofolate => 10-Formyltetrahydrofolate. Tetrahydrofolate + Formate + ATP <=> ADP + Orthophosphate + 10-Formyltetrahydrofolate (R00943, EC 6.3.4.3). Catalysed by formate--tetrahydrofolate ligase: VC03_00800.
* 10-Formyltetrahydrofolate => 5,10-Methenyltetrahydrofolate. 5,10-Methenyltetrahydrofolate + H2O <=> 10-Formyltetrahydrofolate + H+ (R01655, EC 3.5.4.9). Catalysed by methylenetetrahydrofolate dehydrogenase (NADP+) / methenyltetrahydrofolate cyclohydrolase: VC03_03570.
* 5,10-Methenyltetrahydrofolate => 5,10-Methylenetetrahydrofolate. 5,10-Methylenetetrahydrofolate + NADP+ <=> 5,10-Methenyltetrahydrofolate + NADPH (R01220, EC 1.5.1.5). Catalysed by methylenetetrahydrofolate dehydrogenase (NADP+) / methenyltetrahydrofolate cyclohydrolase: VC03_03570.
* Dihydrolipoylprotein => Lipoylprotein. Dihydrolipoylprotein + NAD+ <=> Lipoylprotein + NADH + H+ (R03815, EC 1.8.1.4). Catalysed by dihydrolipoyl dehydrogenase: VC03_00880.
* D-Ribose 5-phosphate <=> 5-Phospho-alpha-D-ribose 1-diphosphate. ATP + D-Ribose 5-phosphate <=> AMP + 5-Phospho-alpha-D-ribose 1-diphosphate (R01049, EC 2.7.6.1). Catalysed by ribose-phosphate pyrophosphokinase: VC03_02400.
* D-Glyceraldehyde 3-phosphate => 3-Phospho-D-glycerate. D-Glyceraldehyde 3-phosphate + NADP+ + H2O <=> 3-Phospho-D-glycerate + NADPH + H+ (R01058, EC 1.2.1.9). Catalysed by glyceraldehyde-3-phosphate dehydrogenase (NADP+): VC03_04795.
* 2-Oxoglutarate => Succinyl-CoA. 2-Oxoglutarate + CoA + NAD+ <=> Succinyl-CoA + CO2 + NADH + H+ (R08549, EC 1.2.1.105). Catalysed by dihydrolipoyl dehydrogenase: VC03_00880.
* alpha-D-Glucose 6-phosphate <=> beta-D-Fructose 6-phosphate (R02740, EC 5.3.1.9). Catalysed by glucose-6-phosphate isomerase: VC03_01280.
* L-Serine => Ammonia + Pyruvate. L-Serine <=> Pyruvate + Ammonia (R00220, EC 4.3.1.17, 4.3.1.19). Catalysed by L-serine dehydratase: VC03_06355; threonine dehydratase: VC03_03985.
* Ammonia => Carbamoyl phosphate. ATP + Ammonia + HCO3- <=> ADP + Carbamoyl phosphate + H2O (R00150, EC 2.7.2.2). Catalysed by carbamate kinase: VC03_03960.

Modules complete in this genome:
* Glycolysis, core module involving three-carbon compounds (M00002)
* PRPP biosynthesis, ribose-5P => PRPP (M00005)
* Glycolysis (Embden-Meyerhof pathway), glucose => pyruvate (M00001)
* Pentose phosphate pathway, non-oxidative phase, fructose-6P => ribose-5P (M00007)
* Phosphate acetyltransferase-acetate kinase pathway, acetyl-CoA => acetate (M00579)
* Pyruvate oxidation, pyruvate => acetyl-CoA (M00307)
